One subsystem of AGORA2 Escherichia coli 97 0003, a genome-scale metabolic model of Escherichia coli 97 0003, version 2.01: 16 reactions and 18 genes.

- 2-Deoxy-5-hydroxymethylcytidine-5-diphosphate + ATP <-> 2-Deoxy-5-hydroxymethylcytidine-5-triphosphate + ADP in the cytosol. ATP:2-deoxy-5-hydroxymethylcytidine-5-diphosphate phosphotransferase, encoded by WP_000963837.1.
- cytosine + H2O + H+ -> Ammonium + uracil in the cytosol. Cytosine Deaminase (EC 3.5.4.1), encoded by WP_001301830.1 or EC970003_RS21020.
- phosphate + Uridine <-> alpha-D-Ribose 1-phosphate + uracil in the cytosol. Pyrimidine-Nucleoside Phosphorylase (Uracil) (EC 2.4.2.2, 2.4.2.3), encoded by EC970003_RS02390 or WP_000045180.1.
- dCTP + 2 H2O -> dUMP + Ammonium + Diphosphate in the cytosol. dCTP aminohydrolase (dUMP-forming), encoded by EC970003_RS10630 or WP_000553550.1.
- dUMP + H2O -> Deoxyuridine + phosphate in the cytosol. 5-Nucleotidase (dUMP) (EC 3.1.3.5, 3.1.3.89), encoded by EC970003_RS20305 or EC970003_RS07745.
- 5,6-dihydrouracil + H2O -> N-carbamoyl-beta-alaninate + H+ in the cytosol. Dihydropyrimidinase (5, 6-Dihydrouracil) (EC 3.5.2.2), encoded by EC970003_RS00555.
- 5,6-dihydrothymine + H2O -> 3-Ureidoisobutyrate + H+ in the cytosol. Dihydropyrimidinase (Dihydrothymine) (EC 3.5.2.2), encoded by EC970003_RS00555.
- dUTP + H2O -> dUMP + H+ + Diphosphate in the cytosol. DUTP Diphosphatase (EC 3.6.1.-, 3.6.1.23, 3.6.1.9), encoded by (EC970003_RS03475 or WP_000976070.1) or (WP_001301859.1 or EC970003_RS06135 or WP_001281927.1).
- 5-Methylcytosine + H2O + H+ -> Ammonium + Thymine in the cytosol. 5-Methylcytosine aminohydrolase (EC 3.5.4.1), encoded by WP_001301830.1 or EC970003_RS21020.
- phosphate + Thymidine <-> 2-Deoxy-D-ribose 1-phosphate + Thymine in the cytosol. Thymidine Phosphorylase (EC 2.4.2.2, 2.4.2.4), encoded by WP_000477811.1 or EC970003_RS22915.
- H2O + UMP -> phosphate + Uridine in the cytosol. 5-Nucleotidase (UMP) (EC 3.1.3.5), encoded by EC970003_RS20305.
- dCMP + H2O -> Deoxycytidine + phosphate in the cytosol. 5-Nucleotidase (dCMP) (EC 3.1.3.5, 3.1.3.89), encoded by EC970003_RS20305.
- Deoxycytidine + H2O + H+ -> Deoxyuridine + Ammonium in the cytosol. Deoxycytidine Deaminase (EC 3.5.4.5), encoded by (WP_000553550.1 or EC970003_RS10630) or EC970003_RS20045.
- CMP + H2O -> Cytidine + phosphate in the cytosol. 5-Nucleotidase (CMP) (EC 3.1.3.5, 3.1.3.91), encoded by EC970003_RS20305.
- Cytidine + H2O + H+ -> Ammonium + Uridine in the cytosol. Cytidine Deaminase (EC 3.5.4.5), encoded by (EC970003_RS10630 or WP_000553550.1) or EC970003_RS20045.
- dTMP + H2O -> phosphate + Thymidine in the cytosol. 5-Nucleotidase (dTMP) (EC 3.1.3.35, 3.1.3.5, 3.1.3.89), encoded by EC970003_RS20305.

Subsystem: Pyrimidine catabolism